Glycerophospholipid metabolism in Saccharomyces cerevisiae S288C (part 4 of 10)
Subsystem of ecYeastGEM_Osm (SysBioChalmers/workshops), a genome-scale metabolic model of Saccharomyces cerevisiae S288C. It holds 1019 reactions and 41 genes.

362. TAG lipase (1-16:0, 2-16:1, 3-16:1), lipid particle (No1)
   2.2584e-05 prot_P38139 [cytoplasm] + pmet_r_3265 [lipid particle] → H+ [lipid particle] + palmitoleate [lipid particle] + diglyceride (1-16:0, 2-16:1) [lipid particle]
   Genes: LDH1 [YBR204C]

363. TAG lipase (1-16:0, 2-16:1, 3-16:1), lipid particle (No2)
   2.2584e-05 prot_P36165 [cytoplasm] + pmet_r_3265 [lipid particle] → H+ [lipid particle] + palmitoleate [lipid particle] + diglyceride (1-16:0, 2-16:1) [lipid particle]
   Genes: TGL4 [YKR089C]

364. TAG lipase (1-16:0, 2-16:1, 3-16:1), lipid particle (No3)
   2.2584e-05 prot_P40308 [cytoplasm] + pmet_r_3265 [lipid particle] → H+ [lipid particle] + palmitoleate [lipid particle] + diglyceride (1-16:0, 2-16:1) [lipid particle]
   Genes: TGL3 [YMR313C]

365. TAG lipase (1-16:0, 2-16:1, 3-16:1), lipid particle (No4)
   2.2584e-05 prot_Q12043 [cytoplasm] + pmet_r_3265 [lipid particle] → H+ [lipid particle] + palmitoleate [lipid particle] + diglyceride (1-16:0, 2-16:1) [lipid particle]
   Genes: TGL5 [YOR081C]

366. TAG lipase (1-16:0, 2-16:1, 3-18:0), lipid particle (arm)
   triglyceride (1-16:0, 2-16:1, 3-18:0) + H2O → pmet_r_3266  (lipid particle)
   Genes: LDH1 [YBR204C] or TGL4 [YKR089C] or TGL3 [YMR313C] or TGL5 [YOR081C]

367. TAG lipase (1-16:0, 2-16:1, 3-18:0), lipid particle (No1)
   2.2584e-05 prot_P38139 [cytoplasm] + pmet_r_3266 [lipid particle] → H+ [lipid particle] + stearate [lipid particle] + diglyceride (1-16:0, 2-16:1) [lipid particle]
   Genes: LDH1 [YBR204C]

368. TAG lipase (1-16:0, 2-16:1, 3-18:0), lipid particle (No2)
   2.2584e-05 prot_P36165 [cytoplasm] + pmet_r_3266 [lipid particle] → H+ [lipid particle] + stearate [lipid particle] + diglyceride (1-16:0, 2-16:1) [lipid particle]
   Genes: TGL4 [YKR089C]

369. TAG lipase (1-16:0, 2-16:1, 3-18:0), lipid particle (No3)
   2.2584e-05 prot_P40308 [cytoplasm] + pmet_r_3266 [lipid particle] → H+ [lipid particle] + stearate [lipid particle] + diglyceride (1-16:0, 2-16:1) [lipid particle]
   Genes: TGL3 [YMR313C]

370. TAG lipase (1-16:0, 2-16:1, 3-18:0), lipid particle (No4)
   2.2584e-05 prot_Q12043 [cytoplasm] + pmet_r_3266 [lipid particle] → H+ [lipid particle] + stearate [lipid particle] + diglyceride (1-16:0, 2-16:1) [lipid particle]
   Genes: TGL5 [YOR081C]

371. TAG lipase (1-16:0, 2-16:1, 3-18:1), lipid particle (arm)
   triglyceride (1-16:0, 2-16:1, 3-18:1) + H2O → pmet_r_3267  (lipid particle)
   Genes: LDH1 [YBR204C] or TGL4 [YKR089C] or TGL3 [YMR313C] or TGL5 [YOR081C]

372. TAG lipase (1-16:0, 2-16:1, 3-18:1), lipid particle (No1)
   2.2584e-05 prot_P38139 [cytoplasm] + pmet_r_3267 [lipid particle] → H+ [lipid particle] + oleate [lipid particle] + diglyceride (1-16:0, 2-16:1) [lipid particle]
   Genes: LDH1 [YBR204C]

373. TAG lipase (1-16:0, 2-16:1, 3-18:1), lipid particle (No2)
   2.2584e-05 prot_P36165 [cytoplasm] + pmet_r_3267 [lipid particle] → H+ [lipid particle] + oleate [lipid particle] + diglyceride (1-16:0, 2-16:1) [lipid particle]
   Genes: TGL4 [YKR089C]

374. TAG lipase (1-16:0, 2-16:1, 3-18:1), lipid particle (No3)
   2.2584e-05 prot_P40308 [cytoplasm] + pmet_r_3267 [lipid particle] → H+ [lipid particle] + oleate [lipid particle] + diglyceride (1-16:0, 2-16:1) [lipid particle]
   Genes: TGL3 [YMR313C]

375. TAG lipase (1-16:0, 2-16:1, 3-18:1), lipid particle (No4)
   2.2584e-05 prot_Q12043 [cytoplasm] + pmet_r_3267 [lipid particle] → H+ [lipid particle] + oleate [lipid particle] + diglyceride (1-16:0, 2-16:1) [lipid particle]
   Genes: TGL5 [YOR081C]

376. TAG lipase (1-16:1, 2-16:1, 3-16:0), lipid particle (arm)
   triglyceride (1-16:1, 2-16:1, 3-16:0) + H2O → pmet_r_3268  (lipid particle)
   Genes: LDH1 [YBR204C] or TGL4 [YKR089C] or TGL3 [YMR313C] or TGL5 [YOR081C]

377. TAG lipase (1-16:1, 2-16:1, 3-16:0), lipid particle (No1)
   2.2584e-05 prot_P38139 [cytoplasm] + pmet_r_3268 [lipid particle] → H+ [lipid particle] + palmitate [lipid particle] + diglyceride (1-16:1, 2-16:1) [lipid particle]
   Genes: LDH1 [YBR204C]

378. TAG lipase (1-16:1, 2-16:1, 3-16:0), lipid particle (No2)
   2.2584e-05 prot_P36165 [cytoplasm] + pmet_r_3268 [lipid particle] → H+ [lipid particle] + palmitate [lipid particle] + diglyceride (1-16:1, 2-16:1) [lipid particle]
   Genes: TGL4 [YKR089C]

379. TAG lipase (1-16:1, 2-16:1, 3-16:0), lipid particle (No3)
   2.2584e-05 prot_P40308 [cytoplasm] + pmet_r_3268 [lipid particle] → H+ [lipid particle] + palmitate [lipid particle] + diglyceride (1-16:1, 2-16:1) [lipid particle]
   Genes: TGL3 [YMR313C]

380. TAG lipase (1-16:1, 2-16:1, 3-16:0), lipid particle (No4)
   2.2584e-05 prot_Q12043 [cytoplasm] + pmet_r_3268 [lipid particle] → H+ [lipid particle] + palmitate [lipid particle] + diglyceride (1-16:1, 2-16:1) [lipid particle]
   Genes: TGL5 [YOR081C]

381. TAG lipase (1-16:1, 2-16:1, 3-16:1), lipid particle (arm)
   triglyceride (1-16:1, 2-16:1, 3-16:1) + H2O → pmet_r_3269  (lipid particle)
   Genes: LDH1 [YBR204C] or TGL4 [YKR089C] or TGL3 [YMR313C] or TGL5 [YOR081C]

382. TAG lipase (1-16:1, 2-16:1, 3-16:1), lipid particle (No1)
   2.2584e-05 prot_P38139 [cytoplasm] + pmet_r_3269 [lipid particle] → H+ [lipid particle] + palmitoleate [lipid particle] + diglyceride (1-16:1, 2-16:1) [lipid particle]
   Genes: LDH1 [YBR204C]

383. TAG lipase (1-16:1, 2-16:1, 3-16:1), lipid particle (No2)
   2.2584e-05 prot_P36165 [cytoplasm] + pmet_r_3269 [lipid particle] → H+ [lipid particle] + palmitoleate [lipid particle] + diglyceride (1-16:1, 2-16:1) [lipid particle]
   Genes: TGL4 [YKR089C]

384. TAG lipase (1-16:1, 2-16:1, 3-16:1), lipid particle (No3)
   2.2584e-05 prot_P40308 [cytoplasm] + pmet_r_3269 [lipid particle] → H+ [lipid particle] + palmitoleate [lipid particle] + diglyceride (1-16:1, 2-16:1) [lipid particle]
   Genes: TGL3 [YMR313C]

385. TAG lipase (1-16:1, 2-16:1, 3-16:1), lipid particle (No4)
   2.2584e-05 prot_Q12043 [cytoplasm] + pmet_r_3269 [lipid particle] → H+ [lipid particle] + palmitoleate [lipid particle] + diglyceride (1-16:1, 2-16:1) [lipid particle]
   Genes: TGL5 [YOR081C]

386. TAG lipase (1-16:1, 2-16:1, 3-18:0), lipid particle (arm)
   triglyceride (1-16:1, 2-16:1, 3-18:0) + H2O → pmet_r_3270  (lipid particle)
   Genes: LDH1 [YBR204C] or TGL4 [YKR089C] or TGL3 [YMR313C] or TGL5 [YOR081C]

387. TAG lipase (1-16:1, 2-16:1, 3-18:0), lipid particle (No1)
   2.2584e-05 prot_P38139 [cytoplasm] + pmet_r_3270 [lipid particle] → H+ [lipid particle] + stearate [lipid particle] + diglyceride (1-16:1, 2-16:1) [lipid particle]
   Genes: LDH1 [YBR204C]

388. TAG lipase (1-16:1, 2-16:1, 3-18:0), lipid particle (No2)
   2.2584e-05 prot_P36165 [cytoplasm] + pmet_r_3270 [lipid particle] → H+ [lipid particle] + stearate [lipid particle] + diglyceride (1-16:1, 2-16:1) [lipid particle]
   Genes: TGL4 [YKR089C]

389. TAG lipase (1-16:1, 2-16:1, 3-18:0), lipid particle (No3)
   2.2584e-05 prot_P40308 [cytoplasm] + pmet_r_3270 [lipid particle] → H+ [lipid particle] + stearate [lipid particle] + diglyceride (1-16:1, 2-16:1) [lipid particle]
   Genes: TGL3 [YMR313C]

390. TAG lipase (1-16:1, 2-16:1, 3-18:0), lipid particle (No4)
   2.2584e-05 prot_Q12043 [cytoplasm] + pmet_r_3270 [lipid particle] → H+ [lipid particle] + stearate [lipid particle] + diglyceride (1-16:1, 2-16:1) [lipid particle]
   Genes: TGL5 [YOR081C]

391. TAG lipase (1-16:1, 2-16:1, 3-18:1), lipid particle (arm)
   triglyceride (1-16:1, 2-16:1, 3-18:1) + H2O → pmet_r_3271  (lipid particle)
   Genes: LDH1 [YBR204C] or TGL4 [YKR089C] or TGL3 [YMR313C] or TGL5 [YOR081C]

392. TAG lipase (1-16:1, 2-16:1, 3-18:1), lipid particle (No1)
   2.2584e-05 prot_P38139 [cytoplasm] + pmet_r_3271 [lipid particle] → H+ [lipid particle] + oleate [lipid particle] + diglyceride (1-16:1, 2-16:1) [lipid particle]
   Genes: LDH1 [YBR204C]

393. TAG lipase (1-16:1, 2-16:1, 3-18:1), lipid particle (No2)
   2.2584e-05 prot_P36165 [cytoplasm] + pmet_r_3271 [lipid particle] → H+ [lipid particle] + oleate [lipid particle] + diglyceride (1-16:1, 2-16:1) [lipid particle]
   Genes: TGL4 [YKR089C]

394. TAG lipase (1-16:1, 2-16:1, 3-18:1), lipid particle (No3)
   2.2584e-05 prot_P40308 [cytoplasm] + pmet_r_3271 [lipid particle] → H+ [lipid particle] + oleate [lipid particle] + diglyceride (1-16:1, 2-16:1) [lipid particle]
   Genes: TGL3 [YMR313C]

395. TAG lipase (1-16:1, 2-16:1, 3-18:1), lipid particle (No4)
   2.2584e-05 prot_Q12043 [cytoplasm] + pmet_r_3271 [lipid particle] → H+ [lipid particle] + oleate [lipid particle] + diglyceride (1-16:1, 2-16:1) [lipid particle]
   Genes: TGL5 [YOR081C]

396. TAG lipase (1-18:0, 2-16:1, 3-16:0), lipid particle (arm)
   triglyceride (1-18:0, 2-16:1, 3-16:0) + H2O → pmet_r_3272  (lipid particle)
   Genes: LDH1 [YBR204C] or TGL4 [YKR089C] or TGL3 [YMR313C] or TGL5 [YOR081C]

397. TAG lipase (1-18:0, 2-16:1, 3-16:0), lipid particle (No1)
   2.2584e-05 prot_P38139 [cytoplasm] + pmet_r_3272 [lipid particle] → H+ [lipid particle] + palmitate [lipid particle] + diglyceride (1-18:0, 2-16:1) [lipid particle]
   Genes: LDH1 [YBR204C]

398. TAG lipase (1-18:0, 2-16:1, 3-16:0), lipid particle (No2)
   2.2584e-05 prot_P36165 [cytoplasm] + pmet_r_3272 [lipid particle] → H+ [lipid particle] + palmitate [lipid particle] + diglyceride (1-18:0, 2-16:1) [lipid particle]
   Genes: TGL4 [YKR089C]

399. TAG lipase (1-18:0, 2-16:1, 3-16:0), lipid particle (No3)
   2.2584e-05 prot_P40308 [cytoplasm] + pmet_r_3272 [lipid particle] → H+ [lipid particle] + palmitate [lipid particle] + diglyceride (1-18:0, 2-16:1) [lipid particle]
   Genes: TGL3 [YMR313C]

400. TAG lipase (1-18:0, 2-16:1, 3-16:0), lipid particle (No4)
   2.2584e-05 prot_Q12043 [cytoplasm] + pmet_r_3272 [lipid particle] → H+ [lipid particle] + palmitate [lipid particle] + diglyceride (1-18:0, 2-16:1) [lipid particle]
   Genes: TGL5 [YOR081C]

401. TAG lipase (1-18:0, 2-16:1, 3-16:1), lipid particle (arm)
   triglyceride (1-18:0, 2-16:1, 3-16:1) + H2O → pmet_r_3273  (lipid particle)
   Genes: LDH1 [YBR204C] or TGL4 [YKR089C] or TGL3 [YMR313C] or TGL5 [YOR081C]

402. TAG lipase (1-18:0, 2-16:1, 3-16:1), lipid particle (No1)
   2.2584e-05 prot_P38139 [cytoplasm] + pmet_r_3273 [lipid particle] → H+ [lipid particle] + palmitoleate [lipid particle] + diglyceride (1-18:0, 2-16:1) [lipid particle]
   Genes: LDH1 [YBR204C]

403. TAG lipase (1-18:0, 2-16:1, 3-16:1), lipid particle (No2)
   2.2584e-05 prot_P36165 [cytoplasm] + pmet_r_3273 [lipid particle] → H+ [lipid particle] + palmitoleate [lipid particle] + diglyceride (1-18:0, 2-16:1) [lipid particle]
   Genes: TGL4 [YKR089C]

404. TAG lipase (1-18:0, 2-16:1, 3-16:1), lipid particle (No3)
   2.2584e-05 prot_P40308 [cytoplasm] + pmet_r_3273 [lipid particle] → H+ [lipid particle] + palmitoleate [lipid particle] + diglyceride (1-18:0, 2-16:1) [lipid particle]
   Genes: TGL3 [YMR313C]

405. TAG lipase (1-18:0, 2-16:1, 3-16:1), lipid particle (No4)
   2.2584e-05 prot_Q12043 [cytoplasm] + pmet_r_3273 [lipid particle] → H+ [lipid particle] + palmitoleate [lipid particle] + diglyceride (1-18:0, 2-16:1) [lipid particle]
   Genes: TGL5 [YOR081C]

406. TAG lipase (1-18:0, 2-16:1, 3-18:0), lipid particle (arm)
   triglyceride (1-18:0, 2-16:1, 3-18:0) + H2O → pmet_r_3274  (lipid particle)
   Genes: LDH1 [YBR204C] or TGL4 [YKR089C] or TGL3 [YMR313C] or TGL5 [YOR081C]

407. TAG lipase (1-18:0, 2-16:1, 3-18:0), lipid particle (No1)
   2.2584e-05 prot_P38139 [cytoplasm] + pmet_r_3274 [lipid particle] → H+ [lipid particle] + stearate [lipid particle] + diglyceride (1-18:0, 2-16:1) [lipid particle]
   Genes: LDH1 [YBR204C]

408. TAG lipase (1-18:0, 2-16:1, 3-18:0), lipid particle (No2)
   2.2584e-05 prot_P36165 [cytoplasm] + pmet_r_3274 [lipid particle] → H+ [lipid particle] + stearate [lipid particle] + diglyceride (1-18:0, 2-16:1) [lipid particle]
   Genes: TGL4 [YKR089C]

409. TAG lipase (1-18:0, 2-16:1, 3-18:0), lipid particle (No3)
   2.2584e-05 prot_P40308 [cytoplasm] + pmet_r_3274 [lipid particle] → H+ [lipid particle] + stearate [lipid particle] + diglyceride (1-18:0, 2-16:1) [lipid particle]
   Genes: TGL3 [YMR313C]

410. TAG lipase (1-18:0, 2-16:1, 3-18:0), lipid particle (No4)
   2.2584e-05 prot_Q12043 [cytoplasm] + pmet_r_3274 [lipid particle] → H+ [lipid particle] + stearate [lipid particle] + diglyceride (1-18:0, 2-16:1) [lipid particle]
   Genes: TGL5 [YOR081C]

411. TAG lipase (1-18:0, 2-16:1, 3-18:1), lipid particle (arm)
   triglyceride (1-18:0, 2-16:1, 3-18:1) + H2O → pmet_r_3275  (lipid particle)
   Genes: LDH1 [YBR204C] or TGL4 [YKR089C] or TGL3 [YMR313C] or TGL5 [YOR081C]

412. TAG lipase (1-18:0, 2-16:1, 3-18:1), lipid particle (No1)
   2.2584e-05 prot_P38139 [cytoplasm] + pmet_r_3275 [lipid particle] → H+ [lipid particle] + oleate [lipid particle] + diglyceride (1-18:0, 2-16:1) [lipid particle]
   Genes: LDH1 [YBR204C]

413. TAG lipase (1-18:0, 2-16:1, 3-18:1), lipid particle (No2)
   2.2584e-05 prot_P36165 [cytoplasm] + pmet_r_3275 [lipid particle] → H+ [lipid particle] + oleate [lipid particle] + diglyceride (1-18:0, 2-16:1) [lipid particle]
   Genes: TGL4 [YKR089C]

414. TAG lipase (1-18:0, 2-16:1, 3-18:1), lipid particle (No3)
   2.2584e-05 prot_P40308 [cytoplasm] + pmet_r_3275 [lipid particle] → H+ [lipid particle] + oleate [lipid particle] + diglyceride (1-18:0, 2-16:1) [lipid particle]
   Genes: TGL3 [YMR313C]

415. TAG lipase (1-18:0, 2-16:1, 3-18:1), lipid particle (No4)
   2.2584e-05 prot_Q12043 [cytoplasm] + pmet_r_3275 [lipid particle] → H+ [lipid particle] + oleate [lipid particle] + diglyceride (1-18:0, 2-16:1) [lipid particle]
   Genes: TGL5 [YOR081C]

416. TAG lipase (1-18:1, 2-16:1, 3-16:0), lipid particle (arm)
   triglyceride (1-18:1, 2-16:1, 3-16:0) + H2O → pmet_r_3276  (lipid particle)
   Genes: LDH1 [YBR204C] or TGL4 [YKR089C] or TGL3 [YMR313C] or TGL5 [YOR081C]

417. TAG lipase (1-18:1, 2-16:1, 3-16:0), lipid particle (No1)
   2.2584e-05 prot_P38139 [cytoplasm] + pmet_r_3276 [lipid particle] → H+ [lipid particle] + palmitate [lipid particle] + diglyceride (1-18:1, 2-16:1) [lipid particle]
   Genes: LDH1 [YBR204C]

418. TAG lipase (1-18:1, 2-16:1, 3-16:0), lipid particle (No2)
   2.2584e-05 prot_P36165 [cytoplasm] + pmet_r_3276 [lipid particle] → H+ [lipid particle] + palmitate [lipid particle] + diglyceride (1-18:1, 2-16:1) [lipid particle]
   Genes: TGL4 [YKR089C]

419. TAG lipase (1-18:1, 2-16:1, 3-16:0), lipid particle (No3)
   2.2584e-05 prot_P40308 [cytoplasm] + pmet_r_3276 [lipid particle] → H+ [lipid particle] + palmitate [lipid particle] + diglyceride (1-18:1, 2-16:1) [lipid particle]
   Genes: TGL3 [YMR313C]

420. TAG lipase (1-18:1, 2-16:1, 3-16:0), lipid particle (No4)
   2.2584e-05 prot_Q12043 [cytoplasm] + pmet_r_3276 [lipid particle] → H+ [lipid particle] + palmitate [lipid particle] + diglyceride (1-18:1, 2-16:1) [lipid particle]
   Genes: TGL5 [YOR081C]

421. TAG lipase (1-18:1, 2-16:1, 3-16:1), lipid particle (arm)
   triglyceride (1-18:1, 2-16:1, 3-16:1) + H2O → pmet_r_3277  (lipid particle)
   Genes: LDH1 [YBR204C] or TGL4 [YKR089C] or TGL3 [YMR313C] or TGL5 [YOR081C]

422. TAG lipase (1-18:1, 2-16:1, 3-16:1), lipid particle (No1)
   2.2584e-05 prot_P38139 [cytoplasm] + pmet_r_3277 [lipid particle] → H+ [lipid particle] + palmitoleate [lipid particle] + diglyceride (1-18:1, 2-16:1) [lipid particle]
   Genes: LDH1 [YBR204C]

423. TAG lipase (1-18:1, 2-16:1, 3-16:1), lipid particle (No2)
   2.2584e-05 prot_P36165 [cytoplasm] + pmet_r_3277 [lipid particle] → H+ [lipid particle] + palmitoleate [lipid particle] + diglyceride (1-18:1, 2-16:1) [lipid particle]
   Genes: TGL4 [YKR089C]

424. TAG lipase (1-18:1, 2-16:1, 3-16:1), lipid particle (No3)
   2.2584e-05 prot_P40308 [cytoplasm] + pmet_r_3277 [lipid particle] → H+ [lipid particle] + palmitoleate [lipid particle] + diglyceride (1-18:1, 2-16:1) [lipid particle]
   Genes: TGL3 [YMR313C]

425. TAG lipase (1-18:1, 2-16:1, 3-16:1), lipid particle (No4)
   2.2584e-05 prot_Q12043 [cytoplasm] + pmet_r_3277 [lipid particle] → H+ [lipid particle] + palmitoleate [lipid particle] + diglyceride (1-18:1, 2-16:1) [lipid particle]
   Genes: TGL5 [YOR081C]

426. TAG lipase (1-18:1, 2-16:1, 3-18:0), lipid particle (arm)
   triglyceride (1-18:1, 2-16:1, 3-18:0) + H2O → pmet_r_3278  (lipid particle)
   Genes: LDH1 [YBR204C] or TGL4 [YKR089C] or TGL3 [YMR313C] or TGL5 [YOR081C]

427. TAG lipase (1-18:1, 2-16:1, 3-18:0), lipid particle (No1)
   2.2584e-05 prot_P38139 [cytoplasm] + pmet_r_3278 [lipid particle] → H+ [lipid particle] + stearate [lipid particle] + diglyceride (1-18:1, 2-16:1) [lipid particle]
   Genes: LDH1 [YBR204C]

428. TAG lipase (1-18:1, 2-16:1, 3-18:0), lipid particle (No2)
   2.2584e-05 prot_P36165 [cytoplasm] + pmet_r_3278 [lipid particle] → H+ [lipid particle] + stearate [lipid particle] + diglyceride (1-18:1, 2-16:1) [lipid particle]
   Genes: TGL4 [YKR089C]

429. TAG lipase (1-18:1, 2-16:1, 3-18:0), lipid particle (No3)
   2.2584e-05 prot_P40308 [cytoplasm] + pmet_r_3278 [lipid particle] → H+ [lipid particle] + stearate [lipid particle] + diglyceride (1-18:1, 2-16:1) [lipid particle]
   Genes: TGL3 [YMR313C]

430. TAG lipase (1-18:1, 2-16:1, 3-18:0), lipid particle (No4)
   2.2584e-05 prot_Q12043 [cytoplasm] + pmet_r_3278 [lipid particle] → H+ [lipid particle] + stearate [lipid particle] + diglyceride (1-18:1, 2-16:1) [lipid particle]
   Genes: TGL5 [YOR081C]

431. TAG lipase (1-18:1, 2-16:1, 3-18:1), lipid particle (arm)
   triglyceride (1-18:1, 2-16:1, 3-18:1) + H2O → pmet_r_3279  (lipid particle)
   Genes: LDH1 [YBR204C] or TGL4 [YKR089C] or TGL3 [YMR313C] or TGL5 [YOR081C]

432. TAG lipase (1-18:1, 2-16:1, 3-18:1), lipid particle (No1)
   2.2584e-05 prot_P38139 [cytoplasm] + pmet_r_3279 [lipid particle] → H+ [lipid particle] + oleate [lipid particle] + diglyceride (1-18:1, 2-16:1) [lipid particle]
   Genes: LDH1 [YBR204C]

433. TAG lipase (1-18:1, 2-16:1, 3-18:1), lipid particle (No2)
   2.2584e-05 prot_P36165 [cytoplasm] + pmet_r_3279 [lipid particle] → H+ [lipid particle] + oleate [lipid particle] + diglyceride (1-18:1, 2-16:1) [lipid particle]
   Genes: TGL4 [YKR089C]

434. TAG lipase (1-18:1, 2-16:1, 3-18:1), lipid particle (No3)
   2.2584e-05 prot_P40308 [cytoplasm] + pmet_r_3279 [lipid particle] → H+ [lipid particle] + oleate [lipid particle] + diglyceride (1-18:1, 2-16:1) [lipid particle]
   Genes: TGL3 [YMR313C]

435. TAG lipase (1-18:1, 2-16:1, 3-18:1), lipid particle (No4)
   2.2584e-05 prot_Q12043 [cytoplasm] + pmet_r_3279 [lipid particle] → H+ [lipid particle] + oleate [lipid particle] + diglyceride (1-18:1, 2-16:1) [lipid particle]
   Genes: TGL5 [YOR081C]

436. TAG lipase (1-16:0, 2-18:1, 3-16:0), lipid particle (arm)
   triglyceride (1-16:0, 2-18:1, 3-16:0) + H2O → pmet_r_3280  (lipid particle)
   Genes: LDH1 [YBR204C] or TGL4 [YKR089C] or TGL3 [YMR313C] or TGL5 [YOR081C]

437. TAG lipase (1-16:0, 2-18:1, 3-16:0), lipid particle (No1)
   2.2584e-05 prot_P38139 [cytoplasm] + pmet_r_3280 [lipid particle] → H+ [lipid particle] + palmitate [lipid particle] + diglyceride (1-16:0, 2-18:1) [lipid particle]
   Genes: LDH1 [YBR204C]

438. TAG lipase (1-16:0, 2-18:1, 3-16:0), lipid particle (No2)
   2.2584e-05 prot_P36165 [cytoplasm] + pmet_r_3280 [lipid particle] → H+ [lipid particle] + palmitate [lipid particle] + diglyceride (1-16:0, 2-18:1) [lipid particle]
   Genes: TGL4 [YKR089C]

439. TAG lipase (1-16:0, 2-18:1, 3-16:0), lipid particle (No3)
   2.2584e-05 prot_P40308 [cytoplasm] + pmet_r_3280 [lipid particle] → H+ [lipid particle] + palmitate [lipid particle] + diglyceride (1-16:0, 2-18:1) [lipid particle]
   Genes: TGL3 [YMR313C]

440. TAG lipase (1-16:0, 2-18:1, 3-16:0), lipid particle (No4)
   2.2584e-05 prot_Q12043 [cytoplasm] + pmet_r_3280 [lipid particle] → H+ [lipid particle] + palmitate [lipid particle] + diglyceride (1-16:0, 2-18:1) [lipid particle]
   Genes: TGL5 [YOR081C]

441. TAG lipase (1-16:0, 2-18:1, 3-16:1), lipid particle (arm)
   triglyceride (1-16:0, 2-18:1, 3-16:1) + H2O → pmet_r_3281  (lipid particle)
   Genes: LDH1 [YBR204C] or TGL4 [YKR089C] or TGL3 [YMR313C] or TGL5 [YOR081C]

442. TAG lipase (1-16:0, 2-18:1, 3-16:1), lipid particle (No1)
   2.2584e-05 prot_P38139 [cytoplasm] + pmet_r_3281 [lipid particle] → H+ [lipid particle] + palmitoleate [lipid particle] + diglyceride (1-16:0, 2-18:1) [lipid particle]
   Genes: LDH1 [YBR204C]

443. TAG lipase (1-16:0, 2-18:1, 3-16:1), lipid particle (No2)
   2.2584e-05 prot_P36165 [cytoplasm] + pmet_r_3281 [lipid particle] → H+ [lipid particle] + palmitoleate [lipid particle] + diglyceride (1-16:0, 2-18:1) [lipid particle]
   Genes: TGL4 [YKR089C]

444. TAG lipase (1-16:0, 2-18:1, 3-16:1), lipid particle (No3)
   2.2584e-05 prot_P40308 [cytoplasm] + pmet_r_3281 [lipid particle] → H+ [lipid particle] + palmitoleate [lipid particle] + diglyceride (1-16:0, 2-18:1) [lipid particle]
   Genes: TGL3 [YMR313C]

445. TAG lipase (1-16:0, 2-18:1, 3-16:1), lipid particle (No4)
   2.2584e-05 prot_Q12043 [cytoplasm] + pmet_r_3281 [lipid particle] → H+ [lipid particle] + palmitoleate [lipid particle] + diglyceride (1-16:0, 2-18:1) [lipid particle]
   Genes: TGL5 [YOR081C]

446. TAG lipase (1-16:0, 2-18:1, 3-18:0), lipid particle (arm)
   triglyceride (1-16:0, 2-18:1, 3-18:0) + H2O → pmet_r_3282  (lipid particle)
   Genes: LDH1 [YBR204C] or TGL4 [YKR089C] or TGL3 [YMR313C] or TGL5 [YOR081C]

447. TAG lipase (1-16:0, 2-18:1, 3-18:0), lipid particle (No1)
   2.2584e-05 prot_P38139 [cytoplasm] + pmet_r_3282 [lipid particle] → H+ [lipid particle] + stearate [lipid particle] + diglyceride (1-16:0, 2-18:1) [lipid particle]
   Genes: LDH1 [YBR204C]

448. TAG lipase (1-16:0, 2-18:1, 3-18:0), lipid particle (No2)
   2.2584e-05 prot_P36165 [cytoplasm] + pmet_r_3282 [lipid particle] → H+ [lipid particle] + stearate [lipid particle] + diglyceride (1-16:0, 2-18:1) [lipid particle]
   Genes: TGL4 [YKR089C]

449. TAG lipase (1-16:0, 2-18:1, 3-18:0), lipid particle (No3)
   2.2584e-05 prot_P40308 [cytoplasm] + pmet_r_3282 [lipid particle] → H+ [lipid particle] + stearate [lipid particle] + diglyceride (1-16:0, 2-18:1) [lipid particle]
   Genes: TGL3 [YMR313C]

450. TAG lipase (1-16:0, 2-18:1, 3-18:0), lipid particle (No4)
   2.2584e-05 prot_Q12043 [cytoplasm] + pmet_r_3282 [lipid particle] → H+ [lipid particle] + stearate [lipid particle] + diglyceride (1-16:0, 2-18:1) [lipid particle]
   Genes: TGL5 [YOR081C]

451. TAG lipase (1-16:0, 2-18:1, 3-18:1), lipid particle (arm)
   triglyceride (1-16:0, 2-18:1, 3-18:1) + H2O → pmet_r_3283  (lipid particle)
   Genes: LDH1 [YBR204C] or TGL4 [YKR089C] or TGL3 [YMR313C] or TGL5 [YOR081C]

452. TAG lipase (1-16:0, 2-18:1, 3-18:1), lipid particle (No1)
   2.2584e-05 prot_P38139 [cytoplasm] + pmet_r_3283 [lipid particle] → H+ [lipid particle] + oleate [lipid particle] + diglyceride (1-16:0, 2-18:1) [lipid particle]
   Genes: LDH1 [YBR204C]

453. TAG lipase (1-16:0, 2-18:1, 3-18:1), lipid particle (No2)
   2.2584e-05 prot_P36165 [cytoplasm] + pmet_r_3283 [lipid particle] → H+ [lipid particle] + oleate [lipid particle] + diglyceride (1-16:0, 2-18:1) [lipid particle]
   Genes: TGL4 [YKR089C]

454. TAG lipase (1-16:0, 2-18:1, 3-18:1), lipid particle (No3)
   2.2584e-05 prot_P40308 [cytoplasm] + pmet_r_3283 [lipid particle] → H+ [lipid particle] + oleate [lipid particle] + diglyceride (1-16:0, 2-18:1) [lipid particle]
   Genes: TGL3 [YMR313C]

455. TAG lipase (1-16:0, 2-18:1, 3-18:1), lipid particle (No4)
   2.2584e-05 prot_Q12043 [cytoplasm] + pmet_r_3283 [lipid particle] → H+ [lipid particle] + oleate [lipid particle] + diglyceride (1-16:0, 2-18:1) [lipid particle]
   Genes: TGL5 [YOR081C]

456. TAG lipase (1-16:1, 2-18:1, 3-16:0), lipid particle (arm)
   triglyceride (1-16:1, 2-18:1, 3-16:0) + H2O → pmet_r_3284  (lipid particle)
   Genes: LDH1 [YBR204C] or TGL4 [YKR089C] or TGL3 [YMR313C] or TGL5 [YOR081C]

457. TAG lipase (1-16:1, 2-18:1, 3-16:0), lipid particle (No1)
   2.2584e-05 prot_P38139 [cytoplasm] + pmet_r_3284 [lipid particle] → H+ [lipid particle] + palmitate [lipid particle] + diglyceride (1-16:1, 2-18:1) [lipid particle]
   Genes: LDH1 [YBR204C]

458. TAG lipase (1-16:1, 2-18:1, 3-16:0), lipid particle (No2)
   2.2584e-05 prot_P36165 [cytoplasm] + pmet_r_3284 [lipid particle] → H+ [lipid particle] + palmitate [lipid particle] + diglyceride (1-16:1, 2-18:1) [lipid particle]
   Genes: TGL4 [YKR089C]

459. TAG lipase (1-16:1, 2-18:1, 3-16:0), lipid particle (No3)
   2.2584e-05 prot_P40308 [cytoplasm] + pmet_r_3284 [lipid particle] → H+ [lipid particle] + palmitate [lipid particle] + diglyceride (1-16:1, 2-18:1) [lipid particle]
   Genes: TGL3 [YMR313C]

460. TAG lipase (1-16:1, 2-18:1, 3-16:0), lipid particle (No4)
   2.2584e-05 prot_Q12043 [cytoplasm] + pmet_r_3284 [lipid particle] → H+ [lipid particle] + palmitate [lipid particle] + diglyceride (1-16:1, 2-18:1) [lipid particle]
   Genes: TGL5 [YOR081C]

461. TAG lipase (1-16:1, 2-18:1, 3-16:1), lipid particle (arm)
   triglyceride (1-16:1, 2-18:1, 3-16:1) + H2O → pmet_r_3285  (lipid particle)
   Genes: LDH1 [YBR204C] or TGL4 [YKR089C] or TGL3 [YMR313C] or TGL5 [YOR081C]

462. TAG lipase (1-16:1, 2-18:1, 3-16:1), lipid particle (No1)
   2.2584e-05 prot_P38139 [cytoplasm] + pmet_r_3285 [lipid particle] → H+ [lipid particle] + palmitoleate [lipid particle] + diglyceride (1-16:1, 2-18:1) [lipid particle]
   Genes: LDH1 [YBR204C]

463. TAG lipase (1-16:1, 2-18:1, 3-16:1), lipid particle (No2)
   2.2584e-05 prot_P36165 [cytoplasm] + pmet_r_3285 [lipid particle] → H+ [lipid particle] + palmitoleate [lipid particle] + diglyceride (1-16:1, 2-18:1) [lipid particle]
   Genes: TGL4 [YKR089C]

464. TAG lipase (1-16:1, 2-18:1, 3-16:1), lipid particle (No3)
   2.2584e-05 prot_P40308 [cytoplasm] + pmet_r_3285 [lipid particle] → H+ [lipid particle] + palmitoleate [lipid particle] + diglyceride (1-16:1, 2-18:1) [lipid particle]
   Genes: TGL3 [YMR313C]

465. TAG lipase (1-16:1, 2-18:1, 3-16:1), lipid particle (No4)
   2.2584e-05 prot_Q12043 [cytoplasm] + pmet_r_3285 [lipid particle] → H+ [lipid particle] + palmitoleate [lipid particle] + diglyceride (1-16:1, 2-18:1) [lipid particle]
   Genes: TGL5 [YOR081C]

466. TAG lipase (1-16:1, 2-18:1, 3-18:0), lipid particle (arm)
   triglyceride (1-16:1, 2-18:1, 3-18:0) + H2O → pmet_r_3286  (lipid particle)
   Genes: LDH1 [YBR204C] or TGL4 [YKR089C] or TGL3 [YMR313C] or TGL5 [YOR081C]

467. TAG lipase (1-16:1, 2-18:1, 3-18:0), lipid particle (No1)
   2.2584e-05 prot_P38139 [cytoplasm] + pmet_r_3286 [lipid particle] → H+ [lipid particle] + stearate [lipid particle] + diglyceride (1-16:1, 2-18:1) [lipid particle]
   Genes: LDH1 [YBR204C]

468. TAG lipase (1-16:1, 2-18:1, 3-18:0), lipid particle (No2)
   2.2584e-05 prot_P36165 [cytoplasm] + pmet_r_3286 [lipid particle] → H+ [lipid particle] + stearate [lipid particle] + diglyceride (1-16:1, 2-18:1) [lipid particle]
   Genes: TGL4 [YKR089C]

469. TAG lipase (1-16:1, 2-18:1, 3-18:0), lipid particle (No3)
   2.2584e-05 prot_P40308 [cytoplasm] + pmet_r_3286 [lipid particle] → H+ [lipid particle] + stearate [lipid particle] + diglyceride (1-16:1, 2-18:1) [lipid particle]
   Genes: TGL3 [YMR313C]

470. TAG lipase (1-16:1, 2-18:1, 3-18:0), lipid particle (No4)
   2.2584e-05 prot_Q12043 [cytoplasm] + pmet_r_3286 [lipid particle] → H+ [lipid particle] + stearate [lipid particle] + diglyceride (1-16:1, 2-18:1) [lipid particle]
   Genes: TGL5 [YOR081C]

471. TAG lipase (1-16:1, 2-18:1, 3-18:1), lipid particle (arm)
   triglyceride (1-16:1, 2-18:1, 3-18:1) + H2O → pmet_r_3287  (lipid particle)
   Genes: LDH1 [YBR204C] or TGL4 [YKR089C] or TGL3 [YMR313C] or TGL5 [YOR081C]

472. TAG lipase (1-16:1, 2-18:1, 3-18:1), lipid particle (No1)
   2.2584e-05 prot_P38139 [cytoplasm] + pmet_r_3287 [lipid particle] → H+ [lipid particle] + oleate [lipid particle] + diglyceride (1-16:1, 2-18:1) [lipid particle]
   Genes: LDH1 [YBR204C]

473. TAG lipase (1-16:1, 2-18:1, 3-18:1), lipid particle (No2)
   2.2584e-05 prot_P36165 [cytoplasm] + pmet_r_3287 [lipid particle] → H+ [lipid particle] + oleate [lipid particle] + diglyceride (1-16:1, 2-18:1) [lipid particle]
   Genes: TGL4 [YKR089C]

474. TAG lipase (1-16:1, 2-18:1, 3-18:1), lipid particle (No3)
   2.2584e-05 prot_P40308 [cytoplasm] + pmet_r_3287 [lipid particle] → H+ [lipid particle] + oleate [lipid particle] + diglyceride (1-16:1, 2-18:1) [lipid particle]
   Genes: TGL3 [YMR313C]

475. TAG lipase (1-16:1, 2-18:1, 3-18:1), lipid particle (No4)
   2.2584e-05 prot_Q12043 [cytoplasm] + pmet_r_3287 [lipid particle] → H+ [lipid particle] + oleate [lipid particle] + diglyceride (1-16:1, 2-18:1) [lipid particle]
   Genes: TGL5 [YOR081C]

476. TAG lipase (1-18:0, 2-18:1, 3-16:0), lipid particle (arm)
   triglyceride (1-18:0, 2-18:1, 3-16:0) + H2O → pmet_r_3288  (lipid particle)
   Genes: LDH1 [YBR204C] or TGL4 [YKR089C] or TGL3 [YMR313C] or TGL5 [YOR081C]

477. TAG lipase (1-18:0, 2-18:1, 3-16:0), lipid particle (No1)
   2.2584e-05 prot_P38139 [cytoplasm] + pmet_r_3288 [lipid particle] → H+ [lipid particle] + palmitate [lipid particle] + diglyceride (1-18:0, 2-18:1) [lipid particle]
   Genes: LDH1 [YBR204C]

478. TAG lipase (1-18:0, 2-18:1, 3-16:0), lipid particle (No2)
   2.2584e-05 prot_P36165 [cytoplasm] + pmet_r_3288 [lipid particle] → H+ [lipid particle] + palmitate [lipid particle] + diglyceride (1-18:0, 2-18:1) [lipid particle]
   Genes: TGL4 [YKR089C]

479. TAG lipase (1-18:0, 2-18:1, 3-16:0), lipid particle (No3)
   2.2584e-05 prot_P40308 [cytoplasm] + pmet_r_3288 [lipid particle] → H+ [lipid particle] + palmitate [lipid particle] + diglyceride (1-18:0, 2-18:1) [lipid particle]
   Genes: TGL3 [YMR313C]

480. TAG lipase (1-18:0, 2-18:1, 3-16:0), lipid particle (No4)
   2.2584e-05 prot_Q12043 [cytoplasm] + pmet_r_3288 [lipid particle] → H+ [lipid particle] + palmitate [lipid particle] + diglyceride (1-18:0, 2-18:1) [lipid particle]
   Genes: TGL5 [YOR081C]

481. TAG lipase (1-18:0, 2-18:1, 3-16:1), lipid particle (arm)
   triglyceride (1-18:0, 2-18:1, 3-16:1) + H2O → pmet_r_3289  (lipid particle)
   Genes: LDH1 [YBR204C] or TGL4 [YKR089C] or TGL3 [YMR313C] or TGL5 [YOR081C]

482. TAG lipase (1-18:0, 2-18:1, 3-16:1), lipid particle (No1)
   2.2584e-05 prot_P38139 [cytoplasm] + pmet_r_3289 [lipid particle] → H+ [lipid particle] + palmitoleate [lipid particle] + diglyceride (1-18:0, 2-18:1) [lipid particle]
   Genes: LDH1 [YBR204C]

483. TAG lipase (1-18:0, 2-18:1, 3-16:1), lipid particle (No2)
   2.2584e-05 prot_P36165 [cytoplasm] + pmet_r_3289 [lipid particle] → H+ [lipid particle] + palmitoleate [lipid particle] + diglyceride (1-18:0, 2-18:1) [lipid particle]
   Genes: TGL4 [YKR089C]

484. TAG lipase (1-18:0, 2-18:1, 3-16:1), lipid particle (No3)
   2.2584e-05 prot_P40308 [cytoplasm] + pmet_r_3289 [lipid particle] → H+ [lipid particle] + palmitoleate [lipid particle] + diglyceride (1-18:0, 2-18:1) [lipid particle]
   Genes: TGL3 [YMR313C]

485. TAG lipase (1-18:0, 2-18:1, 3-16:1), lipid particle (No4)
   2.2584e-05 prot_Q12043 [cytoplasm] + pmet_r_3289 [lipid particle] → H+ [lipid particle] + palmitoleate [lipid particle] + diglyceride (1-18:0, 2-18:1) [lipid particle]
   Genes: TGL5 [YOR081C]

486. TAG lipase (1-18:0, 2-18:1, 3-18:0), lipid particle (arm)
   triglyceride (1-18:0, 2-18:1, 3-18:0) + H2O → pmet_r_3290  (lipid particle)
   Genes: LDH1 [YBR204C] or TGL4 [YKR089C] or TGL3 [YMR313C] or TGL5 [YOR081C]

487. TAG lipase (1-18:0, 2-18:1, 3-18:0), lipid particle (No1)
   2.2584e-05 prot_P38139 [cytoplasm] + pmet_r_3290 [lipid particle] → H+ [lipid particle] + stearate [lipid particle] + diglyceride (1-18:0, 2-18:1) [lipid particle]
   Genes: LDH1 [YBR204C]

488. TAG lipase (1-18:0, 2-18:1, 3-18:0), lipid particle (No2)
   2.2584e-05 prot_P36165 [cytoplasm] + pmet_r_3290 [lipid particle] → H+ [lipid particle] + stearate [lipid particle] + diglyceride (1-18:0, 2-18:1) [lipid particle]
   Genes: TGL4 [YKR089C]

489. TAG lipase (1-18:0, 2-18:1, 3-18:0), lipid particle (No3)
   2.2584e-05 prot_P40308 [cytoplasm] + pmet_r_3290 [lipid particle] → H+ [lipid particle] + stearate [lipid particle] + diglyceride (1-18:0, 2-18:1) [lipid particle]
   Genes: TGL3 [YMR313C]

490. TAG lipase (1-18:0, 2-18:1, 3-18:0), lipid particle (No4)
   2.2584e-05 prot_Q12043 [cytoplasm] + pmet_r_3290 [lipid particle] → H+ [lipid particle] + stearate [lipid particle] + diglyceride (1-18:0, 2-18:1) [lipid particle]
   Genes: TGL5 [YOR081C]

491. TAG lipase (1-18:0, 2-18:1, 3-18:1), lipid particle (arm)
   triglyceride (1-18:0, 2-18:1, 3-18:1) + H2O → pmet_r_3291  (lipid particle)
   Genes: LDH1 [YBR204C] or TGL4 [YKR089C] or TGL3 [YMR313C] or TGL5 [YOR081C]

492. TAG lipase (1-18:0, 2-18:1, 3-18:1), lipid particle (No1)
   2.2584e-05 prot_P38139 [cytoplasm] + pmet_r_3291 [lipid particle] → H+ [lipid particle] + oleate [lipid particle] + diglyceride (1-18:0, 2-18:1) [lipid particle]
   Genes: LDH1 [YBR204C]

493. TAG lipase (1-18:0, 2-18:1, 3-18:1), lipid particle (No2)
   2.2584e-05 prot_P36165 [cytoplasm] + pmet_r_3291 [lipid particle] → H+ [lipid particle] + oleate [lipid particle] + diglyceride (1-18:0, 2-18:1) [lipid particle]
   Genes: TGL4 [YKR089C]

494. TAG lipase (1-18:0, 2-18:1, 3-18:1), lipid particle (No3)
   2.2584e-05 prot_P40308 [cytoplasm] + pmet_r_3291 [lipid particle] → H+ [lipid particle] + oleate [lipid particle] + diglyceride (1-18:0, 2-18:1) [lipid particle]
   Genes: TGL3 [YMR313C]

495. TAG lipase (1-18:0, 2-18:1, 3-18:1), lipid particle (No4)
   2.2584e-05 prot_Q12043 [cytoplasm] + pmet_r_3291 [lipid particle] → H+ [lipid particle] + oleate [lipid particle] + diglyceride (1-18:0, 2-18:1) [lipid particle]
   Genes: TGL5 [YOR081C]

496. TAG lipase (1-18:1, 2-18:1, 3-16:0), lipid particle (arm)
   triglyceride (1-18:1, 2-18:1, 3-16:0) + H2O → pmet_r_3292  (lipid particle)
   Genes: LDH1 [YBR204C] or TGL4 [YKR089C] or TGL3 [YMR313C] or TGL5 [YOR081C]

497. TAG lipase (1-18:1, 2-18:1, 3-16:0), lipid particle (No1)
   2.2584e-05 prot_P38139 [cytoplasm] + pmet_r_3292 [lipid particle] → H+ [lipid particle] + palmitate [lipid particle] + diglyceride (1-18:1, 2-18:1) [lipid particle]
   Genes: LDH1 [YBR204C]

498. TAG lipase (1-18:1, 2-18:1, 3-16:0), lipid particle (No2)
   2.2584e-05 prot_P36165 [cytoplasm] + pmet_r_3292 [lipid particle] → H+ [lipid particle] + palmitate [lipid particle] + diglyceride (1-18:1, 2-18:1) [lipid particle]
   Genes: TGL4 [YKR089C]

499. TAG lipase (1-18:1, 2-18:1, 3-16:0), lipid particle (No3)
   2.2584e-05 prot_P40308 [cytoplasm] + pmet_r_3292 [lipid particle] → H+ [lipid particle] + palmitate [lipid particle] + diglyceride (1-18:1, 2-18:1) [lipid particle]
   Genes: TGL3 [YMR313C]

500. TAG lipase (1-18:1, 2-18:1, 3-16:0), lipid particle (No4)
   2.2584e-05 prot_Q12043 [cytoplasm] + pmet_r_3292 [lipid particle] → H+ [lipid particle] + palmitate [lipid particle] + diglyceride (1-18:1, 2-18:1) [lipid particle]
   Genes: TGL5 [YOR081C]

501. TAG lipase (1-18:1, 2-18:1, 3-16:1), lipid particle (arm)
   triglyceride (1-18:1, 2-18:1, 3-16:1) + H2O → pmet_r_3293  (lipid particle)
   Genes: LDH1 [YBR204C] or TGL4 [YKR089C] or TGL3 [YMR313C] or TGL5 [YOR081C]

502. TAG lipase (1-18:1, 2-18:1, 3-16:1), lipid particle (No1)
   2.2584e-05 prot_P38139 [cytoplasm] + pmet_r_3293 [lipid particle] → H+ [lipid particle] + palmitoleate [lipid particle] + diglyceride (1-18:1, 2-18:1) [lipid particle]
   Genes: LDH1 [YBR204C]

503. TAG lipase (1-18:1, 2-18:1, 3-16:1), lipid particle (No2)
   2.2584e-05 prot_P36165 [cytoplasm] + pmet_r_3293 [lipid particle] → H+ [lipid particle] + palmitoleate [lipid particle] + diglyceride (1-18:1, 2-18:1) [lipid particle]
   Genes: TGL4 [YKR089C]

504. TAG lipase (1-18:1, 2-18:1, 3-16:1), lipid particle (No3)
   2.2584e-05 prot_P40308 [cytoplasm] + pmet_r_3293 [lipid particle] → H+ [lipid particle] + palmitoleate [lipid particle] + diglyceride (1-18:1, 2-18:1) [lipid particle]
   Genes: TGL3 [YMR313C]

505. TAG lipase (1-18:1, 2-18:1, 3-16:1), lipid particle (No4)
   2.2584e-05 prot_Q12043 [cytoplasm] + pmet_r_3293 [lipid particle] → H+ [lipid particle] + palmitoleate [lipid particle] + diglyceride (1-18:1, 2-18:1) [lipid particle]
   Genes: TGL5 [YOR081C]

506. TAG lipase (1-18:1, 2-18:1, 3-18:0), lipid particle (arm)
   triglyceride (1-18:1, 2-18:1, 3-18:0) + H2O → pmet_r_3294  (lipid particle)
   Genes: LDH1 [YBR204C] or TGL4 [YKR089C] or TGL3 [YMR313C] or TGL5 [YOR081C]

507. TAG lipase (1-18:1, 2-18:1, 3-18:0), lipid particle (No1)
   2.2584e-05 prot_P38139 [cytoplasm] + pmet_r_3294 [lipid particle] → H+ [lipid particle] + stearate [lipid particle] + diglyceride (1-18:1, 2-18:1) [lipid particle]
   Genes: LDH1 [YBR204C]